Merged_Matrix_Aarash_Sampling (opencobra/cobratoolbox): Reactions with no subsystem (part 135 of 165)
Organism: Escherichia coli str. K-12 substr. MG1655
21493 reactions and 207 genes.

reaction | equation | compartment | EC | gene rule | PMID
tl_term_b0642_1_rib_RF2_2 | GTP C10H12N5O14P3 + 2 H2O + tl_term_b0642_1_rib_cplx2 → EF-G.GDP + EF-Tu.GDP + RF2_mono_inact + RF3_mono.GDP_inact + Rrf_mono_inact + b0642 [aa] + b0642_mRNA_2 + GDP C10H12N5O11P2 + gly1_tRNA + 3 H+ + 3 Phosphate + rib_70 | several | - | - | -
tl_term_b0642_25_rib1 | 25 RF1_mono + 25 RF3_mono.GDP + 25 Rrf_mono + rib_70_elo2_b0642_25_cplx ⇌ tl_term_b0642_25_rib_cplx | several | - | - | -
tl_term_b0642_25_rib2 | 25 GTP C10H12N5O14P3 + 50 H2O + tl_term_b0642_25_rib_cplx → 25 EF-G.GDP + 25 EF-Tu.GDP + 25 RF1_mono_inact + 25 RF3_mono.GDP_inact + 25 Rrf_mono_inact + 25 b0642 [aa] + b0642_mRNA_2 + 25 GDP C10H12N5O11P2 + 25 gly1_tRNA + 75 H+ + 75 Phosphate + 25 rib_70 | several | - | - | -
tl_term_b0642_25_rib_RF2_1 | 25 RF2_mono + 25 RF3_mono.GDP + 25 Rrf_mono + rib_70_elo2_b0642_25_cplx ⇌ tl_term_b0642_25_rib_cplx2 | several | - | - | -
tl_term_b0642_25_rib_RF2_2 | 25 GTP C10H12N5O14P3 + 50 H2O + tl_term_b0642_25_rib_cplx2 → 25 EF-G.GDP + 25 EF-Tu.GDP + 25 RF2_mono_inact + 25 RF3_mono.GDP_inact + 25 Rrf_mono_inact + 25 b0642 [aa] + b0642_mRNA_2 + 25 GDP C10H12N5O11P2 + 25 gly1_tRNA + 75 H+ + 75 Phosphate + 25 rib_70 | several | - | - | -
tl_term_b0642_50_rib1 | 50 RF1_mono + 50 RF3_mono.GDP + 50 Rrf_mono + rib_70_elo2_b0642_50_cplx ⇌ tl_term_b0642_50_rib_cplx | several | - | - | -
tl_term_b0642_50_rib2 | 50 GTP C10H12N5O14P3 + 100 H2O + tl_term_b0642_50_rib_cplx → 50 EF-G.GDP + 50 EF-Tu.GDP + 50 RF1_mono_inact + 50 RF3_mono.GDP_inact + 50 Rrf_mono_inact + 50 b0642 [aa] + b0642_mRNA_2 + 50 GDP C10H12N5O11P2 + 50 gly1_tRNA + 150 H+ + 150 Phosphate + 50 rib_70 | several | - | - | -
tl_term_b0642_50_rib_RF2_1 | 50 RF2_mono + 50 RF3_mono.GDP + 50 Rrf_mono + rib_70_elo2_b0642_50_cplx ⇌ tl_term_b0642_50_rib_cplx2 | several | - | - | -
tl_term_b0642_50_rib_RF2_2 | 50 GTP C10H12N5O14P3 + 100 H2O + tl_term_b0642_50_rib_cplx2 → 50 EF-G.GDP + 50 EF-Tu.GDP + 50 RF2_mono_inact + 50 RF3_mono.GDP_inact + 50 Rrf_mono_inact + 50 b0642 [aa] + b0642_mRNA_2 + 50 GDP C10H12N5O11P2 + 50 gly1_tRNA + 150 H+ + 150 Phosphate + 50 rib_70 | several | - | - | -
tl_term_b0661_13_rib1 | 13 RF1_mono + 13 RF3_mono.GDP + 13 Rrf_mono + rib_70_elo2_b0661_13_cplx ⇌ tl_term_b0661_13_rib_cplx | several | - | - | -
tl_term_b0661_13_rib2 | 13 GTP C10H12N5O14P3 + 26 H2O + tl_term_b0661_13_rib_cplx → 13 EF-G.GDP + 13 EF-Tu.GDP + 13 RF1_mono_inact + 13 RF3_mono.GDP_inact + 13 Rrf_mono_inact + 13 b0661 [aa] + b0661_mRNA_2 + 13 GDP C10H12N5O11P2 + 39 H+ + 39 Phosphate + 13 pro1_tRNA + 13 rib_70 | several | - | - | -
tl_term_b0661_13_rib_RF2_1 | 13 RF2_mono + 13 RF3_mono.GDP + 13 Rrf_mono + rib_70_elo2_b0661_13_cplx ⇌ tl_term_b0661_13_rib_cplx2 | several | - | - | -
tl_term_b0661_13_rib_RF2_2 | 13 GTP C10H12N5O14P3 + 26 H2O + tl_term_b0661_13_rib_cplx2 → 13 EF-G.GDP + 13 EF-Tu.GDP + 13 RF2_mono_inact + 13 RF3_mono.GDP_inact + 13 Rrf_mono_inact + 13 b0661 [aa] + b0661_mRNA_2 + 13 GDP C10H12N5O11P2 + 39 H+ + 39 Phosphate + 13 pro1_tRNA + 13 rib_70 | several | - | - | -
tl_term_b0661_1_rib1 | RF1_mono + RF3_mono.GDP + Rrf_mono + rib_70_elo2_b0661_1_cplx ⇌ tl_term_b0661_1_rib_cplx | several | - | - | -
tl_term_b0661_1_rib2 | GTP C10H12N5O14P3 + 2 H2O + tl_term_b0661_1_rib_cplx → EF-G.GDP + EF-Tu.GDP + RF1_mono_inact + RF3_mono.GDP_inact + Rrf_mono_inact + b0661 [aa] + b0661_mRNA_2 + GDP C10H12N5O11P2 + 3 H+ + 3 Phosphate + pro1_tRNA + rib_70 | several | - | - | -
tl_term_b0661_1_rib_RF2_1 | RF2_mono + RF3_mono.GDP + Rrf_mono + rib_70_elo2_b0661_1_cplx ⇌ tl_term_b0661_1_rib_cplx2 | several | - | - | -
tl_term_b0661_1_rib_RF2_2 | GTP C10H12N5O14P3 + 2 H2O + tl_term_b0661_1_rib_cplx2 → EF-G.GDP + EF-Tu.GDP + RF2_mono_inact + RF3_mono.GDP_inact + Rrf_mono_inact + b0661 [aa] + b0661_mRNA_2 + GDP C10H12N5O11P2 + 3 H+ + 3 Phosphate + pro1_tRNA + rib_70 | several | - | - | -
tl_term_b0661_27_rib1 | 27 RF1_mono + 27 RF3_mono.GDP + 27 Rrf_mono + rib_70_elo2_b0661_27_cplx ⇌ tl_term_b0661_27_rib_cplx | several | - | - | -
tl_term_b0661_27_rib2 | 27 GTP C10H12N5O14P3 + 54 H2O + tl_term_b0661_27_rib_cplx → 27 EF-G.GDP + 27 EF-Tu.GDP + 27 RF1_mono_inact + 27 RF3_mono.GDP_inact + 27 Rrf_mono_inact + 27 b0661 [aa] + b0661_mRNA_2 + 27 GDP C10H12N5O11P2 + 81 H+ + 81 Phosphate + 27 pro1_tRNA + 27 rib_70 | several | - | - | -
tl_term_b0661_27_rib_RF2_1 | 27 RF2_mono + 27 RF3_mono.GDP + 27 Rrf_mono + rib_70_elo2_b0661_27_cplx ⇌ tl_term_b0661_27_rib_cplx2 | several | - | - | -
tl_term_b0661_27_rib_RF2_2 | 27 GTP C10H12N5O14P3 + 54 H2O + tl_term_b0661_27_rib_cplx2 → 27 EF-G.GDP + 27 EF-Tu.GDP + 27 RF2_mono_inact + 27 RF3_mono.GDP_inact + 27 Rrf_mono_inact + 27 b0661 [aa] + b0661_mRNA_2 + 27 GDP C10H12N5O11P2 + 81 H+ + 81 Phosphate + 27 pro1_tRNA + 27 rib_70 | several | - | - | -
tl_term_b0680_16_rib1 | 16 RF1_mono + 16 RF3_mono.GDP + 16 Rrf_mono + rib_70_elo2_b0680_16_cplx ⇌ tl_term_b0680_16_rib_cplx | several | - | - | -
tl_term_b0680_16_rib2 | 16 GTP C10H12N5O14P3 + 32 H2O + tl_term_b0680_16_rib_cplx → 16 EF-G.GDP + 16 EF-Tu.GDP + 16 RF1_mono_inact + 16 RF3_mono.GDP_inact + 16 Rrf_mono_inact + 16 b0680 [aa] + b0680_mRNA_2 + 16 GDP C10H12N5O11P2 + 16 glu1_tRNA + 48 H+ + 48 Phosphate + 16 rib_70 | several | - | - | -
tl_term_b0680_16_rib_RF2_1 | 16 RF2_mono + 16 RF3_mono.GDP + 16 Rrf_mono + rib_70_elo2_b0680_16_cplx ⇌ tl_term_b0680_16_rib_cplx2 | several | - | - | -
tl_term_b0680_16_rib_RF2_2 | 16 GTP C10H12N5O14P3 + 32 H2O + tl_term_b0680_16_rib_cplx2 → 16 EF-G.GDP + 16 EF-Tu.GDP + 16 RF2_mono_inact + 16 RF3_mono.GDP_inact + 16 Rrf_mono_inact + 16 b0680 [aa] + b0680_mRNA_2 + 16 GDP C10H12N5O11P2 + 16 glu1_tRNA + 48 H+ + 48 Phosphate + 16 rib_70 | several | - | - | -
tl_term_b0680_1_rib1 | RF1_mono + RF3_mono.GDP + Rrf_mono + rib_70_elo2_b0680_1_cplx ⇌ tl_term_b0680_1_rib_cplx | several | - | - | -
tl_term_b0680_1_rib2 | GTP C10H12N5O14P3 + 2 H2O + tl_term_b0680_1_rib_cplx → EF-G.GDP + EF-Tu.GDP + RF1_mono_inact + RF3_mono.GDP_inact + Rrf_mono_inact + b0680 [aa] + b0680_mRNA_2 + GDP C10H12N5O11P2 + glu1_tRNA + 3 H+ + 3 Phosphate + rib_70 | several | - | - | -
tl_term_b0680_1_rib_RF2_1 | RF2_mono + RF3_mono.GDP + Rrf_mono + rib_70_elo2_b0680_1_cplx ⇌ tl_term_b0680_1_rib_cplx2 | several | - | - | -
tl_term_b0680_1_rib_RF2_2 | GTP C10H12N5O14P3 + 2 H2O + tl_term_b0680_1_rib_cplx2 → EF-G.GDP + EF-Tu.GDP + RF2_mono_inact + RF3_mono.GDP_inact + Rrf_mono_inact + b0680 [aa] + b0680_mRNA_2 + GDP C10H12N5O11P2 + glu1_tRNA + 3 H+ + 3 Phosphate + rib_70 | several | - | - | -
tl_term_b0680_32_rib1 | 32 RF1_mono + 32 RF3_mono.GDP + 32 Rrf_mono + rib_70_elo2_b0680_32_cplx ⇌ tl_term_b0680_32_rib_cplx | several | - | - | -
tl_term_b0680_32_rib2 | 32 GTP C10H12N5O14P3 + 64 H2O + tl_term_b0680_32_rib_cplx → 32 EF-G.GDP + 32 EF-Tu.GDP + 32 RF1_mono_inact + 32 RF3_mono.GDP_inact + 32 Rrf_mono_inact + 32 b0680 [aa] + b0680_mRNA_2 + 32 GDP C10H12N5O11P2 + 32 glu1_tRNA + 96 H+ + 96 Phosphate + 32 rib_70 | several | - | - | -
tl_term_b0680_32_rib_RF2_1 | 32 RF2_mono + 32 RF3_mono.GDP + 32 Rrf_mono + rib_70_elo2_b0680_32_cplx ⇌ tl_term_b0680_32_rib_cplx2 | several | - | - | -
tl_term_b0680_32_rib_RF2_2 | 32 GTP C10H12N5O14P3 + 64 H2O + tl_term_b0680_32_rib_cplx2 → 32 EF-G.GDP + 32 EF-Tu.GDP + 32 RF2_mono_inact + 32 RF3_mono.GDP_inact + 32 Rrf_mono_inact + 32 b0680 [aa] + b0680_mRNA_2 + 32 GDP C10H12N5O11P2 + 32 glu1_tRNA + 96 H+ + 96 Phosphate + 32 rib_70 | several | - | - | -
tl_term_b0720_12_rib1 | 12 RF1_mono + 12 RF3_mono.GDP + 12 Rrf_mono + rib_70_elo2_b0720_12_cplx ⇌ tl_term_b0720_12_rib_cplx | several | - | - | -
tl_term_b0720_12_rib2 | 12 GTP C10H12N5O14P3 + 24 H2O + tl_term_b0720_12_rib_cplx → 12 EF-G.GDP + 12 EF-Tu.GDP + 12 RF1_mono_inact + 12 RF3_mono.GDP_inact + 12 Rrf_mono_inact + 12 arg1_tRNA + 12 b0720 [aa] + b0720_mRNA_2 + 12 GDP C10H12N5O11P2 + 36 H+ + 36 Phosphate + 12 rib_70 | several | - | - | -
b0720_CONV2 | b0720_mRNA_2 → b0720_mRNA_1 | several | - | - | -
tl_term_b0720_12_rib_RF2_1 | 12 RF2_mono + 12 RF3_mono.GDP + 12 Rrf_mono + rib_70_elo2_b0720_12_cplx ⇌ tl_term_b0720_12_rib_cplx2 | several | - | - | -
tl_term_b0720_12_rib_RF2_2 | 12 GTP C10H12N5O14P3 + 24 H2O + tl_term_b0720_12_rib_cplx2 → 12 EF-G.GDP + 12 EF-Tu.GDP + 12 RF2_mono_inact + 12 RF3_mono.GDP_inact + 12 Rrf_mono_inact + 12 arg1_tRNA + 12 b0720 [aa] + b0720_mRNA_2 + 12 GDP C10H12N5O11P2 + 36 H+ + 36 Phosphate + 12 rib_70 | several | - | - | -
tl_term_b0720_1_rib1 | RF1_mono + RF3_mono.GDP + Rrf_mono + rib_70_elo2_b0720_1_cplx ⇌ tl_term_b0720_1_rib_cplx | several | - | - | -
tl_term_b0720_1_rib2 | GTP C10H12N5O14P3 + 2 H2O + tl_term_b0720_1_rib_cplx → EF-G.GDP + EF-Tu.GDP + RF1_mono_inact + RF3_mono.GDP_inact + Rrf_mono_inact + arg1_tRNA + b0720 [aa] + b0720_mRNA_2 + GDP C10H12N5O11P2 + 3 H+ + 3 Phosphate + rib_70 | several | - | - | -
tl_term_b0720_1_rib_RF2_1 | RF2_mono + RF3_mono.GDP + Rrf_mono + rib_70_elo2_b0720_1_cplx ⇌ tl_term_b0720_1_rib_cplx2 | several | - | - | -
tl_term_b0720_1_rib_RF2_2 | GTP C10H12N5O14P3 + 2 H2O + tl_term_b0720_1_rib_cplx2 → EF-G.GDP + EF-Tu.GDP + RF2_mono_inact + RF3_mono.GDP_inact + Rrf_mono_inact + arg1_tRNA + b0720 [aa] + b0720_mRNA_2 + GDP C10H12N5O11P2 + 3 H+ + 3 Phosphate + rib_70 | several | - | - | -
tl_term_b0720_25_rib1 | 25 RF1_mono + 25 RF3_mono.GDP + 25 Rrf_mono + rib_70_elo2_b0720_25_cplx ⇌ tl_term_b0720_25_rib_cplx | several | - | - | -
tl_term_b0720_25_rib2 | 25 GTP C10H12N5O14P3 + 50 H2O + tl_term_b0720_25_rib_cplx → 25 EF-G.GDP + 25 EF-Tu.GDP + 25 RF1_mono_inact + 25 RF3_mono.GDP_inact + 25 Rrf_mono_inact + 25 arg1_tRNA + 25 b0720 [aa] + b0720_mRNA_2 + 25 GDP C10H12N5O11P2 + 75 H+ + 75 Phosphate + 25 rib_70 | several | - | - | -
tl_term_b0720_25_rib_RF2_1 | 25 RF2_mono + 25 RF3_mono.GDP + 25 Rrf_mono + rib_70_elo2_b0720_25_cplx ⇌ tl_term_b0720_25_rib_cplx2 | several | - | - | -
tl_term_b0720_25_rib_RF2_2 | 25 GTP C10H12N5O14P3 + 50 H2O + tl_term_b0720_25_rib_cplx2 → 25 EF-G.GDP + 25 EF-Tu.GDP + 25 RF2_mono_inact + 25 RF3_mono.GDP_inact + 25 Rrf_mono_inact + 25 arg1_tRNA + 25 b0720 [aa] + b0720_mRNA_2 + 25 GDP C10H12N5O11P2 + 75 H+ + 75 Phosphate + 25 rib_70 | several | - | - | -
tl_term_b0721_1_rib1 | RF1_mono + RF3_mono.GDP + Rrf_mono + rib_70_elo2_b0721_1_cplx ⇌ tl_term_b0721_1_rib_cplx | several | - | - | -
tl_term_b0721_1_rib2 | GTP C10H12N5O14P3 + 2 H2O + tl_term_b0721_1_rib_cplx → EF-G.GDP + EF-Tu.GDP + RF1_mono_inact + RF3_mono.GDP_inact + Rrf_mono_inact + b0721 [aa] + b0721_mRNA_2 + GDP C10H12N5O11P2 + 3 H+ + 3 Phosphate + rib_70 + trpT_tRNA | several | - | - | -
b0721_CONV2 | b0721_mRNA_2 → b0721_mRNA_1 | several | - | - | -
tl_term_b0721_1_rib_RF2_1 | RF2_mono + RF3_mono.GDP + Rrf_mono + rib_70_elo2_b0721_1_cplx ⇌ tl_term_b0721_1_rib_cplx2 | several | - | - | -
tl_term_b0721_1_rib_RF2_2 | GTP C10H12N5O14P3 + 2 H2O + tl_term_b0721_1_rib_cplx2 → EF-G.GDP + EF-Tu.GDP + RF2_mono_inact + RF3_mono.GDP_inact + Rrf_mono_inact + b0721 [aa] + b0721_mRNA_2 + GDP C10H12N5O11P2 + 3 H+ + 3 Phosphate + rib_70 + trpT_tRNA | several | - | - | -
tl_term_b0721_3_rib1 | 3 RF1_mono + 3 RF3_mono.GDP + 3 Rrf_mono + rib_70_elo2_b0721_3_cplx ⇌ tl_term_b0721_3_rib_cplx | several | - | - | -
tl_term_b0721_3_rib2 | 3 GTP C10H12N5O14P3 + 6 H2O + tl_term_b0721_3_rib_cplx → 3 EF-G.GDP + 3 EF-Tu.GDP + 3 RF1_mono_inact + 3 RF3_mono.GDP_inact + 3 Rrf_mono_inact + 3 b0721 [aa] + b0721_mRNA_2 + 3 GDP C10H12N5O11P2 + 9 H+ + 9 Phosphate + 3 rib_70 + 3 trpT_tRNA | several | - | - | -
tl_term_b0721_3_rib_RF2_1 | 3 RF2_mono + 3 RF3_mono.GDP + 3 Rrf_mono + rib_70_elo2_b0721_3_cplx ⇌ tl_term_b0721_3_rib_cplx2 | several | - | - | -
tl_term_b0721_3_rib_RF2_2 | 3 GTP C10H12N5O14P3 + 6 H2O + tl_term_b0721_3_rib_cplx2 → 3 EF-G.GDP + 3 EF-Tu.GDP + 3 RF2_mono_inact + 3 RF3_mono.GDP_inact + 3 Rrf_mono_inact + 3 b0721 [aa] + b0721_mRNA_2 + 3 GDP C10H12N5O11P2 + 9 H+ + 9 Phosphate + 3 rib_70 + 3 trpT_tRNA | several | - | - | -
tl_term_b0721_7_rib1 | 7 RF1_mono + 7 RF3_mono.GDP + 7 Rrf_mono + rib_70_elo2_b0721_7_cplx ⇌ tl_term_b0721_7_rib_cplx | several | - | - | -
tl_term_b0721_7_rib2 | 7 GTP C10H12N5O14P3 + 14 H2O + tl_term_b0721_7_rib_cplx → 7 EF-G.GDP + 7 EF-Tu.GDP + 7 RF1_mono_inact + 7 RF3_mono.GDP_inact + 7 Rrf_mono_inact + 7 b0721 [aa] + b0721_mRNA_2 + 7 GDP C10H12N5O11P2 + 21 H+ + 21 Phosphate + 7 rib_70 + 7 trpT_tRNA | several | - | - | -
tl_term_b0721_7_rib_RF2_1 | 7 RF2_mono + 7 RF3_mono.GDP + 7 Rrf_mono + rib_70_elo2_b0721_7_cplx ⇌ tl_term_b0721_7_rib_cplx2 | several | - | - | -
tl_term_b0721_7_rib_RF2_2 | 7 GTP C10H12N5O14P3 + 14 H2O + tl_term_b0721_7_rib_cplx2 → 7 EF-G.GDP + 7 EF-Tu.GDP + 7 RF2_mono_inact + 7 RF3_mono.GDP_inact + 7 Rrf_mono_inact + 7 b0721 [aa] + b0721_mRNA_2 + 7 GDP C10H12N5O11P2 + 21 H+ + 21 Phosphate + 7 rib_70 + 7 trpT_tRNA | several | - | - | -
tl_term_b0722_1_rib1 | RF1_mono + RF3_mono.GDP + Rrf_mono + rib_70_elo2_b0722_1_cplx ⇌ tl_term_b0722_1_rib_cplx | several | - | - | -
tl_term_b0722_1_rib2 | GTP C10H12N5O14P3 + 2 H2O + tl_term_b0722_1_rib_cplx → EF-G.GDP + EF-Tu.GDP + RF1_mono_inact + RF3_mono.GDP_inact + Rrf_mono_inact + b0722 [aa] + b0722_mRNA_2 + GDP C10H12N5O11P2 + 3 H+ + 3 Phosphate + rib_70 + val1_tRNA | several | - | - | -
b0722_CONV2 | b0722_mRNA_2 → b0722_mRNA_1 | several | - | - | -
tl_term_b0722_3_rib1 | 3 RF1_mono + 3 RF3_mono.GDP + 3 Rrf_mono + rib_70_elo2_b0722_3_cplx ⇌ tl_term_b0722_3_rib_cplx | several | - | - | -
tl_term_b0722_3_rib2 | 3 GTP C10H12N5O14P3 + 6 H2O + tl_term_b0722_3_rib_cplx → 3 EF-G.GDP + 3 EF-Tu.GDP + 3 RF1_mono_inact + 3 RF3_mono.GDP_inact + 3 Rrf_mono_inact + 3 b0722 [aa] + b0722_mRNA_2 + 3 GDP C10H12N5O11P2 + 9 H+ + 9 Phosphate + 3 rib_70 + 3 val1_tRNA | several | - | - | -
tl_term_b0722_6_rib1 | 6 RF1_mono + 6 RF3_mono.GDP + 6 Rrf_mono + rib_70_elo2_b0722_6_cplx ⇌ tl_term_b0722_6_rib_cplx | several | - | - | -
tl_term_b0722_6_rib2 | 6 GTP C10H12N5O14P3 + 12 H2O + tl_term_b0722_6_rib_cplx → 6 EF-G.GDP + 6 EF-Tu.GDP + 6 RF1_mono_inact + 6 RF3_mono.GDP_inact + 6 Rrf_mono_inact + 6 b0722 [aa] + b0722_mRNA_2 + 6 GDP C10H12N5O11P2 + 18 H+ + 18 Phosphate + 6 rib_70 + 6 val1_tRNA | several | - | - | -
tl_term_b0723_17_rib1 | 17 RF1_mono + 17 RF3_mono.GDP + 17 Rrf_mono + rib_70_elo2_b0723_17_cplx ⇌ tl_term_b0723_17_rib_cplx | several | - | - | -
tl_term_b0723_17_rib2 | 17 GTP C10H12N5O14P3 + 34 H2O + tl_term_b0723_17_rib_cplx → 17 EF-G.GDP + 17 EF-Tu.GDP + 17 RF1_mono_inact + 17 RF3_mono.GDP_inact + 17 Rrf_mono_inact + 17 b0723 [aa] + b0723_mRNA_2 + 17 GDP C10H12N5O11P2 + 51 H+ + 51 Phosphate + 17 rib_70 + 17 tyr1_tRNA | several | - | - | -
b0723_CONV2 | b0723_mRNA_2 → b0723_mRNA_1 | several | - | - | -
tl_term_b0723_17_rib_RF2_1 | 17 RF2_mono + 17 RF3_mono.GDP + 17 Rrf_mono + rib_70_elo2_b0723_17_cplx ⇌ tl_term_b0723_17_rib_cplx2 | several | - | - | -
tl_term_b0723_17_rib_RF2_2 | 17 GTP C10H12N5O14P3 + 34 H2O + tl_term_b0723_17_rib_cplx2 → 17 EF-G.GDP + 17 EF-Tu.GDP + 17 RF2_mono_inact + 17 RF3_mono.GDP_inact + 17 Rrf_mono_inact + 17 b0723 [aa] + b0723_mRNA_2 + 17 GDP C10H12N5O11P2 + 51 H+ + 51 Phosphate + 17 rib_70 + 17 tyr1_tRNA | several | - | - | -
tl_term_b0723_1_rib1 | RF1_mono + RF3_mono.GDP + Rrf_mono + rib_70_elo2_b0723_1_cplx ⇌ tl_term_b0723_1_rib_cplx | several | - | - | -
tl_term_b0723_1_rib2 | GTP C10H12N5O14P3 + 2 H2O + tl_term_b0723_1_rib_cplx → EF-G.GDP + EF-Tu.GDP + RF1_mono_inact + RF3_mono.GDP_inact + Rrf_mono_inact + b0723 [aa] + b0723_mRNA_2 + GDP C10H12N5O11P2 + 3 H+ + 3 Phosphate + rib_70 + tyr1_tRNA | several | - | - | -
tl_term_b0723_1_rib_RF2_1 | RF2_mono + RF3_mono.GDP + Rrf_mono + rib_70_elo2_b0723_1_cplx ⇌ tl_term_b0723_1_rib_cplx2 | several | - | - | -
tl_term_b0723_1_rib_RF2_2 | GTP C10H12N5O14P3 + 2 H2O + tl_term_b0723_1_rib_cplx2 → EF-G.GDP + EF-Tu.GDP + RF2_mono_inact + RF3_mono.GDP_inact + Rrf_mono_inact + b0723 [aa] + b0723_mRNA_2 + GDP C10H12N5O11P2 + 3 H+ + 3 Phosphate + rib_70 + tyr1_tRNA | several | - | - | -
tl_term_b0723_34_rib1 | 34 RF1_mono + 34 RF3_mono.GDP + 34 Rrf_mono + rib_70_elo2_b0723_34_cplx ⇌ tl_term_b0723_34_rib_cplx | several | - | - | -
tl_term_b0723_34_rib2 | 34 GTP C10H12N5O14P3 + 68 H2O + tl_term_b0723_34_rib_cplx → 34 EF-G.GDP + 34 EF-Tu.GDP + 34 RF1_mono_inact + 34 RF3_mono.GDP_inact + 34 Rrf_mono_inact + 34 b0723 [aa] + b0723_mRNA_2 + 34 GDP C10H12N5O11P2 + 102 H+ + 102 Phosphate + 34 rib_70 + 34 tyr1_tRNA | several | - | - | -
tl_term_b0723_34_rib_RF2_1 | 34 RF2_mono + 34 RF3_mono.GDP + 34 Rrf_mono + rib_70_elo2_b0723_34_cplx ⇌ tl_term_b0723_34_rib_cplx2 | several | - | - | -
tl_term_b0723_34_rib_RF2_2 | 34 GTP C10H12N5O14P3 + 68 H2O + tl_term_b0723_34_rib_cplx2 → 34 EF-G.GDP + 34 EF-Tu.GDP + 34 RF2_mono_inact + 34 RF3_mono.GDP_inact + 34 Rrf_mono_inact + 34 b0723 [aa] + b0723_mRNA_2 + 34 GDP C10H12N5O11P2 + 102 H+ + 102 Phosphate + 34 rib_70 + 34 tyr1_tRNA | several | - | - | -
tl_term_b0724_14_rib1 | 14 RF1_mono + 14 RF3_mono.GDP + 14 Rrf_mono + rib_70_elo2_b0724_14_cplx ⇌ tl_term_b0724_14_rib_cplx | several | - | - | -
tl_term_b0724_14_rib2 | 14 GTP C10H12N5O14P3 + 28 H2O + tl_term_b0724_14_rib_cplx → 14 EF-G.GDP + 14 EF-Tu.GDP + 14 RF1_mono_inact + 14 RF3_mono.GDP_inact + 14 Rrf_mono_inact + 14 ala1_tRNA + 14 b0724 [aa] + b0724_mRNA_2 + 14 GDP C10H12N5O11P2 + 42 H+ + 42 Phosphate + 14 rib_70 | several | - | - | -
b0724_CONV2 | b0724_mRNA_2 → b0724_mRNA_1 | several | - | - | -
tl_term_b0724_14_rib_RF2_1 | 14 RF2_mono + 14 RF3_mono.GDP + 14 Rrf_mono + rib_70_elo2_b0724_14_cplx ⇌ tl_term_b0724_14_rib_cplx2 | several | - | - | -
tl_term_b0724_14_rib_RF2_2 | 14 GTP C10H12N5O14P3 + 28 H2O + tl_term_b0724_14_rib_cplx2 → 14 EF-G.GDP + 14 EF-Tu.GDP + 14 RF2_mono_inact + 14 RF3_mono.GDP_inact + 14 Rrf_mono_inact + 14 ala1_tRNA + 14 b0724 [aa] + b0724_mRNA_2 + 14 GDP C10H12N5O11P2 + 42 H+ + 42 Phosphate + 14 rib_70 | several | - | - | -
tl_term_b0724_1_rib1 | RF1_mono + RF3_mono.GDP + Rrf_mono + rib_70_elo2_b0724_1_cplx ⇌ tl_term_b0724_1_rib_cplx | several | - | - | -
tl_term_b0724_1_rib2 | GTP C10H12N5O14P3 + 2 H2O + tl_term_b0724_1_rib_cplx → EF-G.GDP + EF-Tu.GDP + RF1_mono_inact + RF3_mono.GDP_inact + Rrf_mono_inact + ala1_tRNA + b0724 [aa] + b0724_mRNA_2 + GDP C10H12N5O11P2 + 3 H+ + 3 Phosphate + rib_70 | several | - | - | -
tl_term_b0724_1_rib_RF2_1 | RF2_mono + RF3_mono.GDP + Rrf_mono + rib_70_elo2_b0724_1_cplx ⇌ tl_term_b0724_1_rib_cplx2 | several | - | - | -
tl_term_b0724_1_rib_RF2_2 | GTP C10H12N5O14P3 + 2 H2O + tl_term_b0724_1_rib_cplx2 → EF-G.GDP + EF-Tu.GDP + RF2_mono_inact + RF3_mono.GDP_inact + Rrf_mono_inact + ala1_tRNA + b0724 [aa] + b0724_mRNA_2 + GDP C10H12N5O11P2 + 3 H+ + 3 Phosphate + rib_70 | several | - | - | -
tl_term_b0724_7_rib1 | 7 RF1_mono + 7 RF3_mono.GDP + 7 Rrf_mono + rib_70_elo2_b0724_7_cplx ⇌ tl_term_b0724_7_rib_cplx | several | - | - | -
tl_term_b0724_7_rib2 | 7 GTP C10H12N5O14P3 + 14 H2O + tl_term_b0724_7_rib_cplx → 7 EF-G.GDP + 7 EF-Tu.GDP + 7 RF1_mono_inact + 7 RF3_mono.GDP_inact + 7 Rrf_mono_inact + 7 ala1_tRNA + 7 b0724 [aa] + b0724_mRNA_2 + 7 GDP C10H12N5O11P2 + 21 H+ + 21 Phosphate + 7 rib_70 | several | - | - | -
tl_term_b0724_7_rib_RF2_1 | 7 RF2_mono + 7 RF3_mono.GDP + 7 Rrf_mono + rib_70_elo2_b0724_7_cplx ⇌ tl_term_b0724_7_rib_cplx2 | several | - | - | -
tl_term_b0724_7_rib_RF2_2 | 7 GTP C10H12N5O14P3 + 14 H2O + tl_term_b0724_7_rib_cplx2 → 7 EF-G.GDP + 7 EF-Tu.GDP + 7 RF2_mono_inact + 7 RF3_mono.GDP_inact + 7 Rrf_mono_inact + 7 ala1_tRNA + 7 b0724 [aa] + b0724_mRNA_2 + 7 GDP C10H12N5O11P2 + 21 H+ + 21 Phosphate + 7 rib_70 | several | - | - | -
tl_term_b0726_1_rib1 | RF1_mono + RF3_mono.GDP + Rrf_mono + rib_70_elo2_b0726_1_cplx ⇌ tl_term_b0726_1_rib_cplx | several | - | - | -
tl_term_b0726_1_rib2 | GTP C10H12N5O14P3 + 2 H2O + tl_term_b0726_1_rib_cplx → EF-G.GDP + EF-Tu.GDP + RF1_mono_inact + RF3_mono.GDP_inact + Rrf_mono_inact + b0726 [aa] + b0726_mRNA_2 + GDP C10H12N5O11P2 + glu1_tRNA + 3 H+ + 3 Phosphate + rib_70 | several | - | - | -
b0726_CONV2 | b0726_mRNA_2 → b0726_mRNA_1 | several | - | - | -
tl_term_b0726_1_rib_RF2_1 | RF2_mono + RF3_mono.GDP + Rrf_mono + rib_70_elo2_b0726_1_cplx ⇌ tl_term_b0726_1_rib_cplx2 | several | - | - | -
tl_term_b0726_1_rib_RF2_2 | GTP C10H12N5O14P3 + 2 H2O + tl_term_b0726_1_rib_cplx2 → EF-G.GDP + EF-Tu.GDP + RF2_mono_inact + RF3_mono.GDP_inact + Rrf_mono_inact + b0726 [aa] + b0726_mRNA_2 + GDP C10H12N5O11P2 + glu1_tRNA + 3 H+ + 3 Phosphate + rib_70 | several | - | - | -
tl_term_b0726_27_rib1 | 27 RF1_mono + 27 RF3_mono.GDP + 27 Rrf_mono + rib_70_elo2_b0726_27_cplx ⇌ tl_term_b0726_27_rib_cplx | several | - | - | -
tl_term_b0726_27_rib2 | 27 GTP C10H12N5O14P3 + 54 H2O + tl_term_b0726_27_rib_cplx → 27 EF-G.GDP + 27 EF-Tu.GDP + 27 RF1_mono_inact + 27 RF3_mono.GDP_inact + 27 Rrf_mono_inact + 27 b0726 [aa] + b0726_mRNA_2 + 27 GDP C10H12N5O11P2 + 27 glu1_tRNA + 81 H+ + 81 Phosphate + 27 rib_70 | several | - | - | -
tl_term_b0726_27_rib_RF2_1 | 27 RF2_mono + 27 RF3_mono.GDP + 27 Rrf_mono + rib_70_elo2_b0726_27_cplx ⇌ tl_term_b0726_27_rib_cplx2 | several | - | - | -
tl_term_b0726_27_rib_RF2_2 | 27 GTP C10H12N5O14P3 + 54 H2O + tl_term_b0726_27_rib_cplx2 → 27 EF-G.GDP + 27 EF-Tu.GDP + 27 RF2_mono_inact + 27 RF3_mono.GDP_inact + 27 Rrf_mono_inact + 27 b0726 [aa] + b0726_mRNA_2 + 27 GDP C10H12N5O11P2 + 27 glu1_tRNA + 81 H+ + 81 Phosphate + 27 rib_70 | several | - | - | -
tl_term_b0726_54_rib1 | 54 RF1_mono + 54 RF3_mono.GDP + 54 Rrf_mono + rib_70_elo2_b0726_54_cplx ⇌ tl_term_b0726_54_rib_cplx | several | - | - | -
tl_term_b0726_54_rib2 | 54 GTP C10H12N5O14P3 + 108 H2O + tl_term_b0726_54_rib_cplx → 54 EF-G.GDP + 54 EF-Tu.GDP + 54 RF1_mono_inact + 54 RF3_mono.GDP_inact + 54 Rrf_mono_inact + 54 b0726 [aa] + b0726_mRNA_2 + 54 GDP C10H12N5O11P2 + 54 glu1_tRNA + 162 H+ + 162 Phosphate + 54 rib_70 | several | - | - | -
tl_term_b0726_54_rib_RF2_1 | 54 RF2_mono + 54 RF3_mono.GDP + 54 Rrf_mono + rib_70_elo2_b0726_54_cplx ⇌ tl_term_b0726_54_rib_cplx2 | several | - | - | -
tl_term_b0726_54_rib_RF2_2 | 54 GTP C10H12N5O14P3 + 108 H2O + tl_term_b0726_54_rib_cplx2 → 54 EF-G.GDP + 54 EF-Tu.GDP + 54 RF2_mono_inact + 54 RF3_mono.GDP_inact + 54 Rrf_mono_inact + 54 b0726 [aa] + b0726_mRNA_2 + 54 GDP C10H12N5O11P2 + 54 glu1_tRNA + 162 H+ + 162 Phosphate + 54 rib_70 | several | - | - | -
tl_term_b0727_11_rib1 | 11 RF2_mono + 11 RF3_mono.GDP + 11 Rrf_mono + rib_70_elo2_b0727_11_cplx ⇌ tl_term_b0727_11_rib_cplx | several | - | - | -
tl_term_b0727_11_rib2 | 11 GTP C10H12N5O14P3 + 22 H2O + tl_term_b0727_11_rib_cplx → 11 EF-G.GDP + 11 EF-Tu.GDP + 11 RF2_mono_inact + 11 RF3_mono.GDP_inact + 11 Rrf_mono_inact + 11 b0727 [aa] + b0727_mRNA_2 + 11 GDP C10H12N5O11P2 + 33 H+ + 33 Phosphate + 11 rib_70 + 11 val1_tRNA | several | - | - | -
b0727_CONV2 | b0727_mRNA_2 → b0727_mRNA_1 | several | - | - | -
tl_term_b0727_1_rib1 | RF2_mono + RF3_mono.GDP + Rrf_mono + rib_70_elo2_b0727_1_cplx ⇌ tl_term_b0727_1_rib_cplx | several | - | - | -
tl_term_b0727_1_rib2 | GTP C10H12N5O14P3 + 2 H2O + tl_term_b0727_1_rib_cplx → EF-G.GDP + EF-Tu.GDP + RF2_mono_inact + RF3_mono.GDP_inact + Rrf_mono_inact + b0727 [aa] + b0727_mRNA_2 + GDP C10H12N5O11P2 + 3 H+ + 3 Phosphate + rib_70 + val1_tRNA | several | - | - | -
tl_term_b0727_23_rib1 | 23 RF2_mono + 23 RF3_mono.GDP + 23 Rrf_mono + rib_70_elo2_b0727_23_cplx ⇌ tl_term_b0727_23_rib_cplx | several | - | - | -
tl_term_b0727_23_rib2 | 23 GTP C10H12N5O14P3 + 46 H2O + tl_term_b0727_23_rib_cplx → 23 EF-G.GDP + 23 EF-Tu.GDP + 23 RF2_mono_inact + 23 RF3_mono.GDP_inact + 23 Rrf_mono_inact + 23 b0727 [aa] + b0727_mRNA_2 + 23 GDP C10H12N5O11P2 + 69 H+ + 69 Phosphate + 23 rib_70 + 23 val1_tRNA | several | - | - | -
tl_term_b0728_11_rib1 | 11 RF1_mono + 11 RF3_mono.GDP + 11 Rrf_mono + rib_70_elo2_b0728_11_cplx ⇌ tl_term_b0728_11_rib_cplx | several | - | - | -
tl_term_b0728_11_rib2 | 11 GTP C10H12N5O14P3 + 22 H2O + tl_term_b0728_11_rib_cplx → 11 EF-G.GDP + 11 EF-Tu.GDP + 11 RF1_mono_inact + 11 RF3_mono.GDP_inact + 11 Rrf_mono_inact + 11 b0728 [aa] + b0728_mRNA_2 + 11 GDP C10H12N5O11P2 + 33 H+ + 11 lys1_tRNA + 33 Phosphate + 11 rib_70 | several | - | - | -
b0728_CONV2 | b0728_mRNA_2 → b0728_mRNA_1 | several | - | - | -
tl_term_b0728_11_rib_RF2_1 | 11 RF2_mono + 11 RF3_mono.GDP + 11 Rrf_mono + rib_70_elo2_b0728_11_cplx ⇌ tl_term_b0728_11_rib_cplx2 | several | - | - | -
tl_term_b0728_11_rib_RF2_2 | 11 GTP C10H12N5O14P3 + 22 H2O + tl_term_b0728_11_rib_cplx2 → 11 EF-G.GDP + 11 EF-Tu.GDP + 11 RF2_mono_inact + 11 RF3_mono.GDP_inact + 11 Rrf_mono_inact + 11 b0728 [aa] + b0728_mRNA_2 + 11 GDP C10H12N5O11P2 + 33 H+ + 11 lys1_tRNA + 33 Phosphate + 11 rib_70 | several | - | - | -
tl_term_b0728_1_rib1 | RF1_mono + RF3_mono.GDP + Rrf_mono + rib_70_elo2_b0728_1_cplx ⇌ tl_term_b0728_1_rib_cplx | several | - | - | -
tl_term_b0728_1_rib2 | GTP C10H12N5O14P3 + 2 H2O + tl_term_b0728_1_rib_cplx → EF-G.GDP + EF-Tu.GDP + RF1_mono_inact + RF3_mono.GDP_inact + Rrf_mono_inact + b0728 [aa] + b0728_mRNA_2 + GDP C10H12N5O11P2 + 3 H+ + lys1_tRNA + 3 Phosphate + rib_70 | several | - | - | -
tl_term_b0728_1_rib_RF2_1 | RF2_mono + RF3_mono.GDP + Rrf_mono + rib_70_elo2_b0728_1_cplx ⇌ tl_term_b0728_1_rib_cplx2 | several | - | - | -
tl_term_b0728_1_rib_RF2_2 | GTP C10H12N5O14P3 + 2 H2O + tl_term_b0728_1_rib_cplx2 → EF-G.GDP + EF-Tu.GDP + RF2_mono_inact + RF3_mono.GDP_inact + Rrf_mono_inact + b0728 [aa] + b0728_mRNA_2 + GDP C10H12N5O11P2 + 3 H+ + lys1_tRNA + 3 Phosphate + rib_70 | several | - | - | -
tl_term_b0728_22_rib1 | 22 RF1_mono + 22 RF3_mono.GDP + 22 Rrf_mono + rib_70_elo2_b0728_22_cplx ⇌ tl_term_b0728_22_rib_cplx | several | - | - | -
tl_term_b0728_22_rib2 | 22 GTP C10H12N5O14P3 + 44 H2O + tl_term_b0728_22_rib_cplx → 22 EF-G.GDP + 22 EF-Tu.GDP + 22 RF1_mono_inact + 22 RF3_mono.GDP_inact + 22 Rrf_mono_inact + 22 b0728 [aa] + b0728_mRNA_2 + 22 GDP C10H12N5O11P2 + 66 H+ + 22 lys1_tRNA + 66 Phosphate + 22 rib_70 | several | - | - | -
tl_term_b0728_22_rib_RF2_1 | 22 RF2_mono + 22 RF3_mono.GDP + 22 Rrf_mono + rib_70_elo2_b0728_22_cplx ⇌ tl_term_b0728_22_rib_cplx2 | several | - | - | -
tl_term_b0728_22_rib_RF2_2 | 22 GTP C10H12N5O14P3 + 44 H2O + tl_term_b0728_22_rib_cplx2 → 22 EF-G.GDP + 22 EF-Tu.GDP + 22 RF2_mono_inact + 22 RF3_mono.GDP_inact + 22 Rrf_mono_inact + 22 b0728 [aa] + b0728_mRNA_2 + 22 GDP C10H12N5O11P2 + 66 H+ + 22 lys1_tRNA + 66 Phosphate + 22 rib_70 | several | - | - | -
tl_term_b0729_17_rib1 | 17 RF1_mono + 17 RF3_mono.GDP + 17 Rrf_mono + rib_70_elo2_b0729_17_cplx ⇌ tl_term_b0729_17_rib_cplx | several | - | - | -
tl_term_b0729_17_rib2 | 17 GTP C10H12N5O14P3 + 34 H2O + tl_term_b0729_17_rib_cplx → 17 EF-G.GDP + 17 EF-Tu.GDP + 17 RF1_mono_inact + 17 RF3_mono.GDP_inact + 17 Rrf_mono_inact + 17 b0729 [aa] + b0729_mRNA_2 + 17 GDP C10H12N5O11P2 + 51 H+ + 17 lys1_tRNA + 51 Phosphate + 17 rib_70 | several | - | - | -
b0729_CONV2 | b0729_mRNA_2 → b0729_mRNA_1 | several | - | - | -
tl_term_b0729_17_rib_RF2_1 | 17 RF2_mono + 17 RF3_mono.GDP + 17 Rrf_mono + rib_70_elo2_b0729_17_cplx ⇌ tl_term_b0729_17_rib_cplx2 | several | - | - | -
tl_term_b0729_17_rib_RF2_2 | 17 GTP C10H12N5O14P3 + 34 H2O + tl_term_b0729_17_rib_cplx2 → 17 EF-G.GDP + 17 EF-Tu.GDP + 17 RF2_mono_inact + 17 RF3_mono.GDP_inact + 17 Rrf_mono_inact + 17 b0729 [aa] + b0729_mRNA_2 + 17 GDP C10H12N5O11P2 + 51 H+ + 17 lys1_tRNA + 51 Phosphate + 17 rib_70 | several | - | - | -
tl_term_b0729_1_rib1 | RF1_mono + RF3_mono.GDP + Rrf_mono + rib_70_elo2_b0729_1_cplx ⇌ tl_term_b0729_1_rib_cplx | several | - | - | -
tl_term_b0729_1_rib2 | GTP C10H12N5O14P3 + 2 H2O + tl_term_b0729_1_rib_cplx → EF-G.GDP + EF-Tu.GDP + RF1_mono_inact + RF3_mono.GDP_inact + Rrf_mono_inact + b0729 [aa] + b0729_mRNA_2 + GDP C10H12N5O11P2 + 3 H+ + lys1_tRNA + 3 Phosphate + rib_70 | several | - | - | -
tl_term_b0729_1_rib_RF2_1 | RF2_mono + RF3_mono.GDP + Rrf_mono + rib_70_elo2_b0729_1_cplx ⇌ tl_term_b0729_1_rib_cplx2 | several | - | - | -
tl_term_b0729_1_rib_RF2_2 | GTP C10H12N5O14P3 + 2 H2O + tl_term_b0729_1_rib_cplx2 → EF-G.GDP + EF-Tu.GDP + RF2_mono_inact + RF3_mono.GDP_inact + Rrf_mono_inact + b0729 [aa] + b0729_mRNA_2 + GDP C10H12N5O11P2 + 3 H+ + lys1_tRNA + 3 Phosphate + rib_70 | several | - | - | -
tl_term_b0729_8_rib1 | 8 RF1_mono + 8 RF3_mono.GDP + 8 Rrf_mono + rib_70_elo2_b0729_8_cplx ⇌ tl_term_b0729_8_rib_cplx | several | - | - | -
tl_term_b0729_8_rib2 | 8 GTP C10H12N5O14P3 + 16 H2O + tl_term_b0729_8_rib_cplx → 8 EF-G.GDP + 8 EF-Tu.GDP + 8 RF1_mono_inact + 8 RF3_mono.GDP_inact + 8 Rrf_mono_inact + 8 b0729 [aa] + b0729_mRNA_2 + 8 GDP C10H12N5O11P2 + 24 H+ + 8 lys1_tRNA + 24 Phosphate + 8 rib_70 | several | - | - | -
tl_term_b0729_8_rib_RF2_1 | 8 RF2_mono + 8 RF3_mono.GDP + 8 Rrf_mono + rib_70_elo2_b0729_8_cplx ⇌ tl_term_b0729_8_rib_cplx2 | several | - | - | -
tl_term_b0729_8_rib_RF2_2 | 8 GTP C10H12N5O14P3 + 16 H2O + tl_term_b0729_8_rib_cplx2 → 8 EF-G.GDP + 8 EF-Tu.GDP + 8 RF2_mono_inact + 8 RF3_mono.GDP_inact + 8 Rrf_mono_inact + 8 b0729 [aa] + b0729_mRNA_2 + 8 GDP C10H12N5O11P2 + 24 H+ + 8 lys1_tRNA + 24 Phosphate + 8 rib_70 | several | - | - | -
tl_term_b0754_10_rib1 | 10 RF1_mono + 10 RF3_mono.GDP + 10 Rrf_mono + rib_70_elo2_b0754_10_cplx ⇌ tl_term_b0754_10_rib_cplx | several | - | - | -
tl_term_b0754_10_rib2 | 10 GTP C10H12N5O14P3 + 20 H2O + tl_term_b0754_10_rib_cplx → 10 EF-G.GDP + 10 EF-Tu.GDP + 10 RF1_mono_inact + 10 RF3_mono.GDP_inact + 10 Rrf_mono_inact + 10 b0754 [aa] + b0754_mRNA_2 + 10 GDP C10H12N5O11P2 + 10 glyU_tRNA + 30 H+ + 30 Phosphate + 10 rib_70 | several | - | - | -
b0754_CONV2 | b0754_mRNA_2 → b0754_mRNA_1 | several | - | - | -
tl_term_b0754_10_rib_RF2_1 | 10 RF2_mono + 10 RF3_mono.GDP + 10 Rrf_mono + rib_70_elo2_b0754_10_cplx ⇌ tl_term_b0754_10_rib_cplx2 | several | - | - | -
tl_term_b0754_10_rib_RF2_2 | 10 GTP C10H12N5O14P3 + 20 H2O + tl_term_b0754_10_rib_cplx2 → 10 EF-G.GDP + 10 EF-Tu.GDP + 10 RF2_mono_inact + 10 RF3_mono.GDP_inact + 10 Rrf_mono_inact + 10 b0754 [aa] + b0754_mRNA_2 + 10 GDP C10H12N5O11P2 + 10 glyU_tRNA + 30 H+ + 30 Phosphate + 10 rib_70 | several | - | - | -
tl_term_b0754_1_rib1 | RF1_mono + RF3_mono.GDP + Rrf_mono + rib_70_elo2_b0754_1_cplx ⇌ tl_term_b0754_1_rib_cplx | several | - | - | -
tl_term_b0754_1_rib2 | GTP C10H12N5O14P3 + 2 H2O + tl_term_b0754_1_rib_cplx → EF-G.GDP + EF-Tu.GDP + RF1_mono_inact + RF3_mono.GDP_inact + Rrf_mono_inact + b0754 [aa] + b0754_mRNA_2 + GDP C10H12N5O11P2 + glyU_tRNA + 3 H+ + 3 Phosphate + rib_70 | several | - | - | -
tl_term_b0754_1_rib_RF2_1 | RF2_mono + RF3_mono.GDP + Rrf_mono + rib_70_elo2_b0754_1_cplx ⇌ tl_term_b0754_1_rib_cplx2 | several | - | - | -
tl_term_b0754_1_rib_RF2_2 | GTP C10H12N5O14P3 + 2 H2O + tl_term_b0754_1_rib_cplx2 → EF-G.GDP + EF-Tu.GDP + RF2_mono_inact + RF3_mono.GDP_inact + Rrf_mono_inact + b0754 [aa] + b0754_mRNA_2 + GDP C10H12N5O11P2 + glyU_tRNA + 3 H+ + 3 Phosphate + rib_70 | several | - | - | -
tl_term_b0754_20_rib1 | 20 RF1_mono + 20 RF3_mono.GDP + 20 Rrf_mono + rib_70_elo2_b0754_20_cplx ⇌ tl_term_b0754_20_rib_cplx | several | - | - | -
tl_term_b0754_20_rib2 | 20 GTP C10H12N5O14P3 + 40 H2O + tl_term_b0754_20_rib_cplx → 20 EF-G.GDP + 20 EF-Tu.GDP + 20 RF1_mono_inact + 20 RF3_mono.GDP_inact + 20 Rrf_mono_inact + 20 b0754 [aa] + b0754_mRNA_2 + 20 GDP C10H12N5O11P2 + 20 glyU_tRNA + 60 H+ + 60 Phosphate + 20 rib_70 | several | - | - | -
tl_term_b0754_20_rib_RF2_1 | 20 RF2_mono + 20 RF3_mono.GDP + 20 Rrf_mono + rib_70_elo2_b0754_20_cplx ⇌ tl_term_b0754_20_rib_cplx2 | several | - | - | -
tl_term_b0754_20_rib_RF2_2 | 20 GTP C10H12N5O14P3 + 40 H2O + tl_term_b0754_20_rib_cplx2 → 20 EF-G.GDP + 20 EF-Tu.GDP + 20 RF2_mono_inact + 20 RF3_mono.GDP_inact + 20 Rrf_mono_inact + 20 b0754 [aa] + b0754_mRNA_2 + 20 GDP C10H12N5O11P2 + 20 glyU_tRNA + 60 H+ + 60 Phosphate + 20 rib_70 | several | - | - | -
tl_term_b0755_14_rib1 | 14 RF1_mono + 14 RF3_mono.GDP + 14 Rrf_mono + rib_70_elo2_b0755_14_cplx ⇌ tl_term_b0755_14_rib_cplx | several | - | - | -
tl_term_b0755_14_rib2 | 14 GTP C10H12N5O14P3 + 28 H2O + tl_term_b0755_14_rib_cplx → 14 EF-G.GDP + 14 EF-Tu.GDP + 14 RF1_mono_inact + 14 RF3_mono.GDP_inact + 14 Rrf_mono_inact + 14 b0755 [aa] + b0755_mRNA_2 + 14 GDP C10H12N5O11P2 + 42 H+ + 14 lys1_tRNA + 42 Phosphate + 14 rib_70 | several | - | - | -
b0755_CONV2 | b0755_mRNA_2 → b0755_mRNA_1 | several | - | - | -
tl_term_b0755_14_rib_RF2_1 | 14 RF2_mono + 14 RF3_mono.GDP + 14 Rrf_mono + rib_70_elo2_b0755_14_cplx ⇌ tl_term_b0755_14_rib_cplx2 | several | - | - | -
tl_term_b0755_14_rib_RF2_2 | 14 GTP C10H12N5O14P3 + 28 H2O + tl_term_b0755_14_rib_cplx2 → 14 EF-G.GDP + 14 EF-Tu.GDP + 14 RF2_mono_inact + 14 RF3_mono.GDP_inact + 14 Rrf_mono_inact + 14 b0755 [aa] + b0755_mRNA_2 + 14 GDP C10H12N5O11P2 + 42 H+ + 14 lys1_tRNA + 42 Phosphate + 14 rib_70 | several | - | - | -
tl_term_b0755_1_rib1 | RF1_mono + RF3_mono.GDP + Rrf_mono + rib_70_elo2_b0755_1_cplx ⇌ tl_term_b0755_1_rib_cplx | several | - | - | -
tl_term_b0755_1_rib2 | GTP C10H12N5O14P3 + 2 H2O + tl_term_b0755_1_rib_cplx → EF-G.GDP + EF-Tu.GDP + RF1_mono_inact + RF3_mono.GDP_inact + Rrf_mono_inact + b0755 [aa] + b0755_mRNA_2 + GDP C10H12N5O11P2 + 3 H+ + lys1_tRNA + 3 Phosphate + rib_70 | several | - | - | -
tl_term_b0755_1_rib_RF2_1 | RF2_mono + RF3_mono.GDP + Rrf_mono + rib_70_elo2_b0755_1_cplx ⇌ tl_term_b0755_1_rib_cplx2 | several | - | - | -
tl_term_b0755_1_rib_RF2_2 | GTP C10H12N5O14P3 + 2 H2O + tl_term_b0755_1_rib_cplx2 → EF-G.GDP + EF-Tu.GDP + RF2_mono_inact + RF3_mono.GDP_inact + Rrf_mono_inact + b0755 [aa] + b0755_mRNA_2 + GDP C10H12N5O11P2 + 3 H+ + lys1_tRNA + 3 Phosphate + rib_70 | several | - | - | -
tl_term_b0755_7_rib1 | 7 RF1_mono + 7 RF3_mono.GDP + 7 Rrf_mono + rib_70_elo2_b0755_7_cplx ⇌ tl_term_b0755_7_rib_cplx | several | - | - | -
tl_term_b0755_7_rib2 | 7 GTP C10H12N5O14P3 + 14 H2O + tl_term_b0755_7_rib_cplx → 7 EF-G.GDP + 7 EF-Tu.GDP + 7 RF1_mono_inact + 7 RF3_mono.GDP_inact + 7 Rrf_mono_inact + 7 b0755 [aa] + b0755_mRNA_2 + 7 GDP C10H12N5O11P2 + 21 H+ + 7 lys1_tRNA + 21 Phosphate + 7 rib_70 | several | - | - | -
tl_term_b0755_7_rib_RF2_1 | 7 RF2_mono + 7 RF3_mono.GDP + 7 Rrf_mono + rib_70_elo2_b0755_7_cplx ⇌ tl_term_b0755_7_rib_cplx2 | several | - | - | -
tl_term_b0755_7_rib_RF2_2 | 7 GTP C10H12N5O14P3 + 14 H2O + tl_term_b0755_7_rib_cplx2 → 7 EF-G.GDP + 7 EF-Tu.GDP + 7 RF2_mono_inact + 7 RF3_mono.GDP_inact + 7 Rrf_mono_inact + 7 b0755 [aa] + b0755_mRNA_2 + 7 GDP C10H12N5O11P2 + 21 H+ + 7 lys1_tRNA + 21 Phosphate + 7 rib_70 | several | - | - | -
tl_term_b0767_19_rib1 | 19 RF1_mono + 19 RF3_mono.GDP + 19 Rrf_mono + rib_70_elo2_b0767_19_cplx ⇌ tl_term_b0767_19_rib_cplx | several | - | - | -
tl_term_b0767_19_rib2 | 19 GTP C10H12N5O14P3 + 38 H2O + tl_term_b0767_19_rib_cplx → 19 EF-G.GDP + 19 EF-Tu.GDP + 19 RF1_mono_inact + 19 RF3_mono.GDP_inact + 19 Rrf_mono_inact + 19 b0767 [aa] + b0767_mRNA_2 + 19 GDP C10H12N5O11P2 + 57 H+ + 19 hisR_tRNA + 57 Phosphate + 19 rib_70 | several | - | - | -
b0767_CONV2 | b0767_mRNA_2 → b0767_mRNA_1 | several | - | - | -
tl_term_b0767_19_rib_RF2_1 | 19 RF2_mono + 19 RF3_mono.GDP + 19 Rrf_mono + rib_70_elo2_b0767_19_cplx ⇌ tl_term_b0767_19_rib_cplx2 | several | - | - | -
tl_term_b0767_19_rib_RF2_2 | 19 GTP C10H12N5O14P3 + 38 H2O + tl_term_b0767_19_rib_cplx2 → 19 EF-G.GDP + 19 EF-Tu.GDP + 19 RF2_mono_inact + 19 RF3_mono.GDP_inact + 19 Rrf_mono_inact + 19 b0767 [aa] + b0767_mRNA_2 + 19 GDP C10H12N5O11P2 + 57 H+ + 19 hisR_tRNA + 57 Phosphate + 19 rib_70 | several | - | - | -
tl_term_b0767_1_rib1 | RF1_mono + RF3_mono.GDP + Rrf_mono + rib_70_elo2_b0767_1_cplx ⇌ tl_term_b0767_1_rib_cplx | several | - | - | -
tl_term_b0767_1_rib2 | GTP C10H12N5O14P3 + 2 H2O + tl_term_b0767_1_rib_cplx → EF-G.GDP + EF-Tu.GDP + RF1_mono_inact + RF3_mono.GDP_inact + Rrf_mono_inact + b0767 [aa] + b0767_mRNA_2 + GDP C10H12N5O11P2 + 3 H+ + hisR_tRNA + 3 Phosphate + rib_70 | several | - | - | -
tl_term_b0767_1_rib_RF2_1 | RF2_mono + RF3_mono.GDP + Rrf_mono + rib_70_elo2_b0767_1_cplx ⇌ tl_term_b0767_1_rib_cplx2 | several | - | - | -
tl_term_b0767_1_rib_RF2_2 | GTP C10H12N5O14P3 + 2 H2O + tl_term_b0767_1_rib_cplx2 → EF-G.GDP + EF-Tu.GDP + RF2_mono_inact + RF3_mono.GDP_inact + Rrf_mono_inact + b0767 [aa] + b0767_mRNA_2 + GDP C10H12N5O11P2 + 3 H+ + hisR_tRNA + 3 Phosphate + rib_70 | several | - | - | -
tl_term_b0767_9_rib1 | 9 RF1_mono + 9 RF3_mono.GDP + 9 Rrf_mono + rib_70_elo2_b0767_9_cplx ⇌ tl_term_b0767_9_rib_cplx | several | - | - | -
tl_term_b0767_9_rib2 | 9 GTP C10H12N5O14P3 + 18 H2O + tl_term_b0767_9_rib_cplx → 9 EF-G.GDP + 9 EF-Tu.GDP + 9 RF1_mono_inact + 9 RF3_mono.GDP_inact + 9 Rrf_mono_inact + 9 b0767 [aa] + b0767_mRNA_2 + 9 GDP C10H12N5O11P2 + 27 H+ + 9 hisR_tRNA + 27 Phosphate + 9 rib_70 | several | - | - | -
tl_term_b0767_9_rib_RF2_1 | 9 RF2_mono + 9 RF3_mono.GDP + 9 Rrf_mono + rib_70_elo2_b0767_9_cplx ⇌ tl_term_b0767_9_rib_cplx2 | several | - | - | -
tl_term_b0767_9_rib_RF2_2 | 9 GTP C10H12N5O14P3 + 18 H2O + tl_term_b0767_9_rib_cplx2 → 9 EF-G.GDP + 9 EF-Tu.GDP + 9 RF2_mono_inact + 9 RF3_mono.GDP_inact + 9 Rrf_mono_inact + 9 b0767 [aa] + b0767_mRNA_2 + 9 GDP C10H12N5O11P2 + 27 H+ + 9 hisR_tRNA + 27 Phosphate + 9 rib_70 | several | - | - | -
tl_term_b0828_18_rib1 | 18 RF1_mono + 18 RF3_mono.GDP + 18 Rrf_mono + rib_70_elo2_b0828_18_cplx ⇌ tl_term_b0828_18_rib_cplx | several | - | - | -
tl_term_b0828_18_rib2 | 18 GTP C10H12N5O14P3 + 36 H2O + tl_term_b0828_18_rib_cplx → 18 EF-G.GDP + 18 EF-Tu.GDP + 18 RF1_mono_inact + 18 RF3_mono.GDP_inact + 18 Rrf_mono_inact + 18 b0828 [aa] + b0828_mRNA_2 + 18 GDP C10H12N5O11P2 + 18 gln1_tRNA + 54 H+ + 54 Phosphate + 18 rib_70 | several | - | - | -
b0828_CONV2 | b0828_mRNA_2 → b0828_mRNA_1 | several | - | - | -
tl_term_b0828_1_rib1 | RF1_mono + RF3_mono.GDP + Rrf_mono + rib_70_elo2_b0828_1_cplx ⇌ tl_term_b0828_1_rib_cplx | several | - | - | -
tl_term_b0828_1_rib2 | GTP C10H12N5O14P3 + 2 H2O + tl_term_b0828_1_rib_cplx → EF-G.GDP + EF-Tu.GDP + RF1_mono_inact + RF3_mono.GDP_inact + Rrf_mono_inact + b0828 [aa] + b0828_mRNA_2 + GDP C10H12N5O11P2 + gln1_tRNA + 3 H+ + 3 Phosphate + rib_70 | several | - | - | -
tl_term_b0828_9_rib1 | 9 RF1_mono + 9 RF3_mono.GDP + 9 Rrf_mono + rib_70_elo2_b0828_9_cplx ⇌ tl_term_b0828_9_rib_cplx | several | - | - | -